Path2Models BMID000000141618: Polycyclic aromatic hydrocarbon degradation
Organism: Nocardioides sp. (strain BAA-499 / JS614)
5 reactions and 3 genes.
The model assigns no subsystems; reactions are grouped by the KEGG pathway of their KEGG reaction, so a group may be only a fragment of its pathway. Arrows are two-way because the pipeline did not curate directions.

- 1-phenanthrol + CH3-R <-> L-argininium(1+) + 1-methoxyphenanthrene in the intracellular. R05657 (EC 2.1.1.-), encoded by Noca_2601 or Noca_2901.
- CH3-R + 1-Hydroxy-6-methoxypyrene <-> 1,6-Dimethoxypyrene + L-argininium(1+) in the intracellular. R09180 (EC 2.1.1.-), encoded by Noca_2601 or Noca_2901.
- H(+) + S-adenosyl-L-homocysteine + 1-Methoxypyrene <-> S-adenosyl-L-methionine + 1-Hydroxypyrene in the intracellular. R09177 (EC 2.1.1.-), encoded by Noca_2601 or Noca_2901.
- 2 H(+) + 3-carboxy-cis,cis-muconate(3-) <-> 3,4-dihydroxybenzoate + dioxygen in the intracellular. Protocatechuate:oxygen 3,4-oxidoreductase (decyclizing) (EC 1.13.11.3), no gene assigned.
- 2 H(+) + dioxygen + acene + 2 e(-) <-> Anthracene-9,10-dihydrodiol in the intracellular. R07687 (EC 1.14.-.-), encoded by Noca_2162.